Carbon metabolism - Pseudomonas marincola
KEGG pathway pmao01200
Organism: Pseudomonas marincola (Prokaryotes > Bacteria > other Gammaproteobacteria > Pseudomonas)
Projected from a reference pathway through KEGG orthologs, so not all of it need apply to this organism.
Only part of this genome's gene assignments is listed here.
Class: Pathway map

Carbon metabolism is the most basic aspect of life. This map presents an overall view of central carbon metabolism, where the number of carbons is shown for each compound denoted by a circle, excluding a cofactor (CoA, CoM, THF, or THMPT) that is replaced by an asterisk. The map contains carbon utilization pathways of glycolysis (map00010), pentose phosphate pathway (map00030), and citrate cycle (map00020), and six known carbon fixation pathways (map00710 and map00720) as well as some pathways of methane metabolism (map00680). The six carbon fixation pathways are: (1) reductive pentose phosphate cycle (Calvin cycle) in plants and cyanobacteria that perform oxygenic photosynthesis, (2) reductive citrate cycle in photosynthetic green sulfur bacteria and some chemolithoautotrophs, (3) 3-hydroxypropionate bi-cycle in photosynthetic green nonsulfur bacteria, two variants of 4-hydroxybutyrate pathways in Crenarchaeota called (4) hydroxypropionate-hydroxybutyrate cycle and (5) dicarboxylate-hydroxybutyrate cycle, and (6) reductive acetyl-CoA pathway in methanogenic bacteria.

[Citrate cycle (TCA cycle, Krebs cycle) (module M00009, complete in this genome)]
(1) Acetyl-CoA + Oxaloacetate <=> Citrate. Citrate + CoA <=> Acetyl-CoA + H2O + Oxaloacetate (R00351, EC 2.3.3.1, 2.3.3.5). Catalysed by citrate synthase: gltA (PMYSY11_2470); 2-methylcitrate synthase: prpC (PMYSY11_2688).
(2) Citrate => Isocitrate. Citrate <=> cis-Aconitate + H2O (R01325, EC 4.2.1.3). Catalysed by aconitate hydratase 2 / 2-methylisocitrate dehydratase: acnB (PMYSY11_2535); aconitate hydratase A / 2-methylisocitrate dehydratase: acnA (PMYSY11_2521). Then: Isocitrate <=> cis-Aconitate + H2O (R01900, EC 4.2.1.3). Catalysed by aconitate hydratase 2 / 2-methylisocitrate dehydratase: acnB; aconitate hydratase A / 2-methylisocitrate dehydratase: acnA. Alternatively: Citrate <=> Isocitrate (R01324, EC 4.2.1.3). Catalysed by aconitate hydratase 2 / 2-methylisocitrate dehydratase: acnB; aconitate hydratase A / 2-methylisocitrate dehydratase: acnA.
(3) Isocitrate => 2-Oxoglutarate. Isocitrate + NADP+ <=> Oxalosuccinate + NADPH + H+ (R01899, EC 1.1.1.42). Catalysed by isocitrate dehydrogenase: icd (PMYSY11_2370), icd (PMYSY11_2371). Then: Oxalosuccinate <=> 2-Oxoglutarate + CO2 (R00268, EC 1.1.1.42). Catalysed by isocitrate dehydrogenase: icd. Alternatively: Isocitrate + NADP+ <=> 2-Oxoglutarate + CO2 + NADPH + H+ (R00267, EC 1.1.1.42). Catalysed by isocitrate dehydrogenase: icd.
(4) 2-Oxoglutarate + Enzyme N6-(lipoyl)lysine => [Dihydrolipoyllysine-residue succinyltransferase] S-succinyldihydrolipoyllysine. 2-Oxoglutarate + Thiamin diphosphate <=> 3-Carboxy-1-hydroxypropyl-ThPP + CO2 (R00621, EC 1.2.4.2). Catalysed by 2-oxoglutarate dehydrogenase E1 component: sucA (PMYSY11_2465). Then: 3-Carboxy-1-hydroxypropyl-ThPP + Enzyme N6-(lipoyl)lysine <=> [Dihydrolipoyllysine-residue succinyltransferase] S-succinyldihydrolipoyllysine + Thiamin diphosphate (R03316, EC 1.2.4.2). Catalysed by 2-oxoglutarate dehydrogenase E1 component: sucA. Alternatively: 2-Oxoglutarate + Enzyme N6-(lipoyl)lysine <=> [Dihydrolipoyllysine-residue succinyltransferase] S-succinyldihydrolipoyllysine + CO2 (R01700, EC 1.2.4.2). Catalysed by 2-oxoglutarate dehydrogenase E1 component: sucA.
(5) [Dihydrolipoyllysine-residue succinyltransferase] S-succinyldihydrolipoyllysine => Succinyl-CoA + Enzyme N6-(dihydrolipoyl)lysine. Succinyl-CoA + Enzyme N6-(dihydrolipoyl)lysine <=> CoA + [Dihydrolipoyllysine-residue succinyltransferase] S-succinyldihydrolipoyllysine (R02570, EC 2.3.1.61). Catalysed by 2-oxoglutarate dehydrogenase E2 component (dihydrolipoamide succinyltransferase): sucB (PMYSY11_2464).
(6) Enzyme N6-(dihydrolipoyl)lysine => Enzyme N6-(lipoyl)lysine. Enzyme N6-(dihydrolipoyl)lysine + NAD+ <=> Enzyme N6-(lipoyl)lysine + NADH + H+ (R07618, EC 1.8.1.4). Catalysed by dihydrolipoyl dehydrogenase: lpd (PMYSY11_1681), lpd (PMYSY11_2463).
(7) Succinyl-CoA <=> Succinate. ATP + Succinate + CoA <=> ADP + Orthophosphate + Succinyl-CoA (R00405, EC 6.2.1.5). Catalysed by succinyl-CoA synthetase alpha subunit: sucD (PMYSY11_2460); succinyl-CoA synthetase beta subunit: sucC (PMYSY11_2461). Alternatively: Succinyl-CoA + Acetate <=> Acetyl-CoA + Succinate (R10343, EC 2.8.3.18). Catalysed by succinyl-CoA:acetate CoA-transferase: cat (PMYSY11_4388).
(8) Succinate <=> Fumarate. Quinone + Succinate <=> Hydroquinone + Fumarate (R02164, EC 1.3.5.1). Catalysed by succinate dehydrogenase flavoprotein subunit: sdhA (PMYSY11_2467); succinate dehydrogenase iron-sulfur subunit: sdhB (PMYSY11_2466); succinate dehydrogenase cytochrome b subunit: sdhC (PMYSY11_2469).
(9) Fumarate <=> (S)-Malate. (S)-Malate <=> Fumarate + H2O (R01082, EC 4.2.1.2). Catalysed by fumarate hydratase, class I: PMYSY11_1196; fumarate hydratase, class II: fumC (PMYSY11_1895).
(10) (S)-Malate => Oxaloacetate. (S)-Malate + Quinone <=> Oxaloacetate + Hydroquinone (R00361, EC 1.1.5.4). Catalysed by malate dehydrogenase (quinone): mqo (PMYSY11_1204).

[Glycolysis, core module involving three-carbon compounds (module M00002, complete in this genome)]
(1) Glycerone phosphate <=> D-Glyceraldehyde 3-phosphate. D-Glyceraldehyde 3-phosphate <=> Glycerone phosphate (R01015, EC 5.3.1.1). Catalysed by triosephosphate isomerase (TIM): tpiA (PMYSY11_3674).
(2) D-Glyceraldehyde 3-phosphate <=> 3-Phospho-D-glyceroyl phosphate. D-Glyceraldehyde 3-phosphate + Orthophosphate + NAD+ <=> 3-Phospho-D-glyceroyl phosphate + NADH + H+ (R01061, EC 1.2.1.12). Catalysed by glyceraldehyde 3-phosphate dehydrogenase (phosphorylating): gap (PMYSY11_1914), gap (PMYSY11_2786).
(3) 3-Phospho-D-glyceroyl phosphate <=> 3-Phospho-D-glycerate. ATP + 3-Phospho-D-glycerate <=> ADP + 3-Phospho-D-glyceroyl phosphate (R01512, EC 2.7.2.3). Catalysed by phosphoglycerate kinase: pgk (PMYSY11_0490).
(4) 3-Phospho-D-glycerate <=> 2-Phospho-D-glycerate. 2-Phospho-D-glycerate <=> 3-Phospho-D-glycerate (R01518, EC 5.4.2.12). Catalysed by 2,3-bisphosphoglycerate-independent phosphoglycerate mutase: gpmM (PMYSY11_0416).
(5) 2-Phospho-D-glycerate <=> Phosphoenolpyruvate. 2-Phospho-D-glycerate <=> Phosphoenolpyruvate + H2O (R00658, EC 4.2.1.11). Catalysed by enolase 1/2/3: eno (PMYSY11_3250).
(6) Phosphoenolpyruvate => Pyruvate. ATP + Pyruvate <=> ADP + Phosphoenolpyruvate (R00200, EC 2.7.1.40). Catalysed by pyruvate kinase: pykA (PMYSY11_1200), pyk (PMYSY11_1954).

[Methylcitrate cycle (module M00982, complete in this genome)]
(1) Oxaloacetate + Propanoyl-CoA <=> 2-Methylcitrate. 2-Methylcitrate + CoA <=> Propanoyl-CoA + Oxaloacetate + H2O (R00931, EC 2.3.3.5). Catalysed by 2-methylcitrate synthase: prpC.
(2) 2-Methylcitrate => 2-Methyl-trans-aconitate. 2-Methylcitrate <=> 2-Methyl-trans-aconitate + H2O (R11263, EC 4.2.1.117). Catalysed by 2-methylcitrate dehydratase (2-methyl-trans-aconitate forming): acnA (PMYSY11_2689).
(3) 2-Methyl-trans-aconitate <=> (Z)-But-2-ene-1,2,3-tricarboxylate (R11264, EC 5.3.3.-). Catalysed by 2-methylaconitate isomerase: PMYSY11_2690.
(4) (Z)-But-2-ene-1,2,3-tricarboxylate <=> (2S,3R)-3-Hydroxybutane-1,2,3-tricarboxylate. (2S,3R)-3-Hydroxybutane-1,2,3-tricarboxylate <=> (Z)-But-2-ene-1,2,3-tricarboxylate + H2O (R04425, EC 4.2.1.99). Catalysed by aconitate hydratase 2 / 2-methylisocitrate dehydratase: acnB; aconitate hydratase A / 2-methylisocitrate dehydratase: acnA.
(5) (2S,3R)-3-Hydroxybutane-1,2,3-tricarboxylate <=> Succinate. (2S,3R)-3-Hydroxybutane-1,2,3-tricarboxylate <=> Pyruvate + Succinate (R00409, EC 4.1.3.30). Catalysed by isocitrate/methylisocitrate lyase: PMYSY11_2381; methylisocitrate lyase: prpB (PMYSY11_2687).
(6) Succinate <=> Fumarate. Reaction R02164 (sdhA, sdhB, sdhC), as in step 8 of module M00009.
(7) Fumarate <=> (S)-Malate. Reaction R01082 (PMYSY11_1196, fumC), as in step 9 of module M00009.
(8) (S)-Malate => Oxaloacetate. Reaction R00361 (mqo), as in step 10 of module M00009.

[Pentose phosphate pathway, non-oxidative phase, fructose-6P => ribose-5P (module M00007, complete in this genome)]
(1) D-Fructose 6-phosphate + D-Glyceraldehyde 3-phosphate <=> D-Erythrose 4-phosphate + D-Xylulose 5-phosphate (R01067, EC 2.2.1.1). Catalysed by transketolase: tktA (PMYSY11_0488).
(2) D-Erythrose 4-phosphate + D-Fructose 6-phosphate <=> Sedoheptulose 7-phosphate + D-Glyceraldehyde 3-phosphate. Sedoheptulose 7-phosphate + D-Glyceraldehyde 3-phosphate <=> D-Erythrose 4-phosphate + D-Fructose 6-phosphate (R08575, EC 2.2.1.2). Catalysed by transaldolase: talB (PMYSY11_2108).
(3) Sedoheptulose 7-phosphate + D-Glyceraldehyde 3-phosphate <=> D-Ribose 5-phosphate + D-Xylulose 5-phosphate (R01641, EC 2.2.1.1). Catalysed by transketolase: tktA.
(4) D-Xylulose 5-phosphate <=> D-Ribulose 5-phosphate. D-Ribulose 5-phosphate <=> D-Xylulose 5-phosphate (R01529, EC 5.1.3.1). Catalysed by ribulose-phosphate 3-epimerase: rpe (PMYSY11_0658).
(5) D-Ribulose 5-phosphate <=> D-Ribose 5-phosphate. D-Ribose 5-phosphate <=> D-Ribulose 5-phosphate (R01056, EC 5.3.1.6). Catalysed by ribose 5-phosphate isomerase A: rpiA (PMYSY11_0267).

[Entner-Doudoroff pathway, glucose-6P => glyceraldehyde-3P + pyruvate (module M00008, complete in this genome)]
(1) beta-D-Glucose 6-phosphate => D-Glucono-1,5-lactone 6-phosphate. beta-D-Glucose 6-phosphate + NADP+ <=> D-Glucono-1,5-lactone 6-phosphate + NADPH + H+ (R02736, EC 1.1.1.363, 1.1.1.49). Catalysed by glucose-6-phosphate 1-dehydrogenase: zwf (PMYSY11_1918), zwf (PMYSY11_4436).
(2) D-Glucono-1,5-lactone 6-phosphate => 6-Phospho-D-gluconate. D-Glucono-1,5-lactone 6-phosphate + H2O <=> 6-Phospho-D-gluconate (R02035, EC 3.1.1.31). Catalysed by 6-phosphogluconolactonase: pgl (PMYSY11_1919).
(3) 6-Phospho-D-gluconate => 2-Dehydro-3-deoxy-6-phospho-D-gluconate. 6-Phospho-D-gluconate <=> 2-Dehydro-3-deoxy-6-phospho-D-gluconate + H2O (R02036, EC 4.2.1.12). Catalysed by phosphogluconate dehydratase: edd (PMYSY11_1915).
(4) 2-Dehydro-3-deoxy-6-phospho-D-gluconate <=> D-Glyceraldehyde 3-phosphate + Pyruvate (R05605, EC 4.1.2.14). Catalysed by 2-dehydro-3-deoxyphosphogluconate aldolase / (4S)-4-hydroxy-2-oxoglutarate aldolase: eda (PMYSY11_1920).

[Glycine cleavage system (module M00621, complete in this genome)]
(1) Glycine + Lipoylprotein <=> [Protein]-S8-aminomethyldihydrolipoyllysine + CO2 (R03425, EC 1.4.4.2). Catalysed by glycine cleavage system P protein (glycine dehydrogenase): gcvP (PMYSY11_0915).
(2) [Protein]-S8-aminomethyldihydrolipoyllysine + Tetrahydrofolate <=> Dihydrolipoylprotein + 5,10-Methylenetetrahydrofolate + Ammonia (R04125, EC 2.1.2.10). Catalysed by glycine cleavage system T protein (aminomethyltransferase): PMYSY11_0911, gcvT (PMYSY11_4187).
(3) Dihydrolipoylprotein => Lipoylprotein. Dihydrolipoylprotein + NAD+ <=> Lipoylprotein + NADH + H+ (R03815, EC 1.8.1.4). Catalysed by dihydrolipoyl dehydrogenase: lpd.
(4) From the substrate of step 2: Glycine + Tetrahydrofolate => Ammonia + 5,10-Methylenetetrahydrofolate. Glycine + Tetrahydrofolate + NAD+ <=> 5,10-Methylenetetrahydrofolate + Ammonia + CO2 + NADH + H+ (R01221, EC 1.4.1.27). Catalysed by glycine cleavage system P protein (glycine dehydrogenase): gcvP; dihydrolipoyl dehydrogenase: lpd; glycine cleavage system T protein (aminomethyltransferase): PMYSY11_0911, gcvT.

[Serine biosynthesis, glycerate-3P => serine (module M00020, complete in this genome)]
(1) 3-Phospho-D-glycerate => 3-Phosphonooxypyruvate. 3-Phospho-D-glycerate + NAD+ <=> 3-Phosphonooxypyruvate + NADH + H+ (R01513, EC 1.1.1.95). Catalysed by D-3-phosphoglycerate dehydrogenase / 2-oxoglutarate reductase: serA (PMYSY11_0260).
(2) 3-Phosphonooxypyruvate => O-Phospho-L-serine. O-Phospho-L-serine + 2-Oxoglutarate <=> 3-Phosphonooxypyruvate + L-Glutamate (R04173, EC 2.6.1.52). Catalysed by phosphoserine aminotransferase: serC (PMYSY11_1853).
(3) O-Phospho-L-serine => L-Serine. O-Phospho-L-serine + H2O <=> L-Serine + Orthophosphate (R00582, EC 3.1.3.3). Catalysed by phosphoserine phosphatase: serB (PMYSY11_4039); phosphoserine / homoserine phosphotransferase: PMYSY11_2558.

[Cysteine biosynthesis, serine => cysteine (module M00021, complete in this genome)]
(1) L-Serine => O-Acetyl-L-serine. L-Serine + Acetyl-CoA <=> O-Acetyl-L-serine + CoA (R00586, EC 2.3.1.30). Catalysed by serine O-acetyltransferase: cysE (PMYSY11_1003).
(2) O-Acetyl-L-serine + Hydrogen sulfide => L-Cysteine. O-Acetyl-L-serine + Hydrogen sulfide <=> L-Cysteine + Acetate (R00897, EC 2.5.1.47). Catalysed by cysteine synthase: cysK (PMYSY11_1795).

[Phosphate acetyltransferase-acetate kinase pathway, acetyl-CoA => acetate (module M00579, complete in this genome)]
(1) Acetyl-CoA <=> Acetyl phosphate. Acetyl-CoA + Orthophosphate <=> CoA + Acetyl phosphate (R00230, EC 2.3.1.8). Catalysed by phosphate acetyltransferase: pta (PMYSY11_0937); phosphate acetyltransferase: pta (PMYSY11_0848).
(2) Acetyl phosphate <=> Acetate. ATP + Acetate <=> ADP + Acetyl phosphate (R00315, EC 2.7.2.1). Catalysed by acetate kinase: ackA (PMYSY11_0849).

[Reductive pentose phosphate cycle (Calvin cycle) (module M00165, partly present)]
(1) CO2 + D-Ribulose 1,5-bisphosphate => 3-Phospho-D-glycerate. Reaction R00024.
(2) 3-Phospho-D-glycerate <=> 3-Phospho-D-glyceroyl phosphate. Reaction R01512 (pgk), as in step 3 of module M00002.
(3) 3-Phospho-D-glyceroyl phosphate <=> D-Glyceraldehyde 3-phosphate. Reaction R01061 (gap), as in step 2 of module M00002.
(4) D-Glyceraldehyde 3-phosphate <=> Glycerone phosphate. Reaction R01015 (tpiA), as in step 1 of module M00002.
(5) D-Glyceraldehyde 3-phosphate + Glycerone phosphate <=> D-Fructose 1,6-bisphosphate. D-Fructose 1,6-bisphosphate <=> Glycerone phosphate + D-Glyceraldehyde 3-phosphate (R01068, EC 4.1.2.13). Catalysed by fructose-bisphosphate aldolase, class II: fba (PMYSY11_0493).
(6) D-Fructose 1,6-bisphosphate => D-Fructose 6-phosphate. D-Fructose 1,6-bisphosphate + H2O <=> D-Fructose 6-phosphate + Orthophosphate (R00762, EC 3.1.3.11). Catalysed by fructose-1,6-bisphosphatase I: fbp (PMYSY11_4164).
(7) D-Fructose 6-phosphate + D-Glyceraldehyde 3-phosphate <=> D-Erythrose 4-phosphate + D-Xylulose 5-phosphate. Reaction R01067 (tktA), as in step 1 of module M00007.
(8) D-Erythrose 4-phosphate + Glycerone phosphate => Sedoheptulose 1,7-bisphosphate. Sedoheptulose 1,7-bisphosphate <=> Glycerone phosphate + D-Erythrose 4-phosphate (R01829, EC 4.1.2.13). Catalysed by fructose-bisphosphate aldolase, class II: fba.
(9) From the product of step 7: D-Erythrose 4-phosphate + D-Fructose 6-phosphate <=> Sedoheptulose 7-phosphate + D-Glyceraldehyde 3-phosphate. Reaction R08575 (talB), as in step 2 of module M00007.
(10) From the product of step 8: Sedoheptulose 1,7-bisphosphate => Sedoheptulose 7-phosphate. Reaction R01845.
(11) Sedoheptulose 7-phosphate + D-Glyceraldehyde 3-phosphate <=> D-Ribose 5-phosphate + D-Xylulose 5-phosphate. Reaction R01641 (tktA), as in step 3 of module M00007.
(12) D-Ribose 5-phosphate <=> D-Ribulose 5-phosphate. Reaction R01056 (rpiA), as in step 5 of module M00007.
(13) From the product of step 11: D-Xylulose 5-phosphate <=> D-Ribulose 5-phosphate. Reaction R01529 (rpe), as in step 4 of module M00007.
(14) D-Ribulose 5-phosphate => D-Ribulose 1,5-bisphosphate. Reaction R01523.

[Pentose phosphate pathway (Pentose phosphate cycle) (module M00004, partly present)]
(1) beta-D-Glucose 6-phosphate => D-Glucono-1,5-lactone 6-phosphate. Reaction R02736 (zwf), as in step 1 of module M00008. Alternatively: beta-D-Glucose 6-phosphate + NAD+ <=> D-Glucono-1,5-lactone 6-phosphate + NADH + H+ (R10907, EC 1.1.1.363). Catalysed by glucose-6-phosphate 1-dehydrogenase: zwf.
(2) D-Glucono-1,5-lactone 6-phosphate => 6-Phospho-D-gluconate. Reaction R02035 (pgl), as in step 2 of module M00008.
(3) 6-Phospho-D-gluconate => D-Ribulose 5-phosphate. Reaction R01528 or R10221.
(4) D-Ribulose 5-phosphate <=> D-Xylulose 5-phosphate. Reaction R01529 (rpe), as in step 4 of module M00007.
(5) From the product of step 3: D-Ribulose 5-phosphate <=> D-Ribose 5-phosphate. Reaction R01056 (rpiA), as in step 5 of module M00007.
(6) D-Ribose 5-phosphate + D-Xylulose 5-phosphate <=> Sedoheptulose 7-phosphate + D-Glyceraldehyde 3-phosphate. Reaction R01641 (tktA), as in step 3 of module M00007.
(7) Sedoheptulose 7-phosphate + D-Glyceraldehyde 3-phosphate <=> D-Erythrose 4-phosphate + D-Fructose 6-phosphate. Reaction R08575 (talB), as in step 2 of module M00007.
(8) D-Erythrose 4-phosphate + D-Xylulose 5-phosphate <=> D-Fructose 6-phosphate + D-Glyceraldehyde 3-phosphate. Reaction R01067 (tktA), as in step 1 of module M00007.
(9) D-Fructose 6-phosphate <=> alpha-D-Glucose 6-phosphate. alpha-D-Glucose 6-phosphate <=> D-Fructose 6-phosphate (R13199, EC 5.3.1.9). Catalysed by glucose-6-phosphate isomerase: pgi (PMYSY11_3650).
(10) alpha-D-Glucose 6-phosphate <=> beta-D-Glucose 6-phosphate (R02739, EC 5.3.1.9). Catalysed by glucose-6-phosphate isomerase: pgi.

[Formaldehyde assimilation, serine pathway (module M00346, partly present)]
(1) Glycine => L-Serine. 5,10-Methylenetetrahydrofolate + Glycine + H2O <=> Tetrahydrofolate + L-Serine (R00945, EC 2.1.2.1). Catalysed by glycine hydroxymethyltransferase: glyA (PMYSY11_0597), glyA (PMYSY11_0913), glyA (PMYSY11_3906).
(2) L-Serine => Hydroxypyruvate. Reaction R00588.
(3) Hydroxypyruvate => D-Glycerate. D-Glycerate + NAD+ <=> Hydroxypyruvate + NADH + H+ (R01388, EC 1.1.1.29). Catalysed by glycerate dehydrogenase: hprA (PMYSY11_0835).
(4) D-Glycerate => 2-Phospho-D-glycerate. D-Glycerate + ATP <=> 2-Phospho-D-glycerate + ADP (R08572, EC 2.7.1.165). Catalysed by glycerate 2-kinase: ttuD (PMYSY11_1955).
(5) 2-Phospho-D-glycerate <=> Phosphoenolpyruvate. Reaction R00658 (eno), as in step 5 of module M00002.
(6) Phosphoenolpyruvate => Oxaloacetate. Orthophosphate + Oxaloacetate <=> H2O + Phosphoenolpyruvate + CO2 (R00345, EC 4.1.1.31). Catalysed by phosphoenolpyruvate carboxylase: ppc (PMYSY11_3308).
(7) Oxaloacetate <=> (S)-Malate. Reaction R00342.
(8) (S)-Malate => L-Malyl-CoA. Reaction R01256.
(9) L-Malyl-CoA <=> Glyoxylate. Reaction R00473.
(10) Glyoxylate => Glycine. Reaction R00588.

[Glyoxylate cycle (module M00012, partly present)]
(1) Acetyl-CoA + Oxaloacetate <=> Citrate. Reaction R00351 (gltA, prpC), as in step 1 of module M00009.
(2) Citrate => cis-Aconitate. Reaction R01325 (acnB, acnA), as in step 2 of module M00009.
(3) cis-Aconitate => Isocitrate. Reaction R01900 (acnB, acnA), as in step 2 of module M00009.
(4) Isocitrate => Glyoxylate. Isocitrate <=> Succinate + Glyoxylate (R00479, EC 4.1.3.1). Catalysed by isocitrate/methylisocitrate lyase: PMYSY11_2381.
(5) Acetyl-CoA + Glyoxylate <=> (S)-Malate. (S)-Malate + CoA <=> Acetyl-CoA + H2O + Glyoxylate (R00472, EC 2.3.3.9). Catalysed by malate synthase: glcB (PMYSY11_3878), glcB (PMYSY11_4369).
(6) (S)-Malate <=> Oxaloacetate. Reaction R00342.

[Further reactions]
  Acetyl-CoA => Malonyl-CoA. ATP + Acetyl-CoA + HCO3- <=> ADP + Orthophosphate + Malonyl-CoA (R00742, EC 6.4.1.2). Catalysed by acetyl-CoA carboxylase, biotin carboxylase subunit: accC (PMYSY11_3978); acetyl-CoA carboxylase carboxyl transferase subunit alpha: accA (PMYSY11_3254); acetyl-CoA carboxylase carboxyl transferase subunit beta: accD (PMYSY11_2921); acetyl-CoA carboxylase biotin carboxyl carrier protein: accB (PMYSY11_3977).
  3-Hydroxypropionyl-CoA => Propenoyl-CoA. 3-Hydroxypropionyl-CoA <=> Propenoyl-CoA + H2O (R03045, EC 4.2.1.17). Catalysed by 3-hydroxyacyl-CoA dehydrogenase / enoyl-CoA hydratase / 3-hydroxybutyryl-CoA epimerase: PMYSY11_2645; 3-hydroxyacyl-CoA dehydrogenase / enoyl-CoA hydratase / 3-hydroxybutyryl-CoA epimerase / enoyl-CoA isomerase: fadB (PMYSY11_2800).
  Crotonoyl-CoA <=> (S)-3-Hydroxybutanoyl-CoA. (S)-3-Hydroxybutanoyl-CoA <=> Crotonoyl-CoA + H2O (R03026, EC 4.2.1.17). Catalysed by 3-hydroxyacyl-CoA dehydrogenase / enoyl-CoA hydratase / 3-hydroxybutyryl-CoA epimerase: PMYSY11_2645; 3-hydroxyacyl-CoA dehydrogenase / enoyl-CoA hydratase / 3-hydroxybutyryl-CoA epimerase / enoyl-CoA isomerase: fadB.
  (S)-3-Hydroxybutanoyl-CoA <=> Acetoacetyl-CoA. (S)-3-Hydroxybutanoyl-CoA + NAD+ <=> Acetoacetyl-CoA + NADH + H+ (R01975, EC 1.1.1.35). Catalysed by 3-hydroxyacyl-CoA dehydrogenase / enoyl-CoA hydratase / 3-hydroxybutyryl-CoA epimerase: PMYSY11_2645; 3-hydroxyacyl-CoA dehydrogenase / enoyl-CoA hydratase / 3-hydroxybutyryl-CoA epimerase / enoyl-CoA isomerase: fadB.
  Acetoacetyl-CoA <=> Acetyl-CoA. 2 Acetyl-CoA <=> CoA + Acetoacetyl-CoA (R00238, EC 2.3.1.9). Catalysed by acetyl-CoA C-acetyltransferase: thlA (PMYSY11_0837), yqeF (PMYSY11_2209), atoB (PMYSY11_2254), PMYSY11_2646, yqeF (PMYSY11_3653).
  Pyruvate => Phosphoenolpyruvate. ATP + Pyruvate + H2O <=> AMP + Phosphoenolpyruvate + Orthophosphate (R00199, EC 2.7.9.2). Catalysed by pyruvate, water dikinase: ppsA (PMYSY11_2556).
  (R)-3-Hydroxybutanoyl-CoA <=> Crotonoyl-CoA. (R)-3-Hydroxybutanoyl-CoA <=> Crotonoyl-CoA + H2O (R03027, EC 4.2.1.55). Catalysed by 3-hydroxybutyryl-CoA dehydratase: croR (PMYSY11_1350).
  Pyruvate => Oxaloacetate. ATP + Pyruvate + HCO3- <=> ADP + Orthophosphate + Oxaloacetate (R00344, EC 6.4.1.1). Catalysed by pyruvate carboxylase subunit A: accC (PMYSY11_4432); pyruvate carboxylase subunit B: pycB (PMYSY11_4431).
  alpha-D-Glucose => alpha-D-Glucose 6-phosphate. ATP + alpha-D-Glucose <=> ADP + alpha-D-Glucose 6-phosphate (R01786, EC 2.7.1.2). Catalysed by glucokinase: glk (PMYSY11_1916).
  Hydrogen peroxide => Oxygen. 2 Hydrogen peroxide <=> Oxygen + 2 H2O (R00009, EC 1.11.1.6). Catalysed by catalase: katA (PMYSY11_0731), katA (PMYSY11_1682).
  Acetate => Acetyl-CoA. ATP + Acetate + CoA <=> AMP + Diphosphate + Acetyl-CoA (R00235, EC 6.2.1.1). Catalysed by acetyl-CoA synthetase: acs (PMYSY11_1945), PMYSY11_2256, acs (PMYSY11_3651).
  10-Formyltetrahydrofolate => 5,10-Methenyltetrahydrofolate. 5,10-Methenyltetrahydrofolate + H2O <=> 10-Formyltetrahydrofolate + H+ (R01655, EC 3.5.4.9). Catalysed by methylenetetrahydrofolate dehydrogenase (NADP+) / methenyltetrahydrofolate cyclohydrolase: folD (PMYSY11_2627).
  5,10-Methenyltetrahydrofolate => 5,10-Methylenetetrahydrofolate. 5,10-Methylenetetrahydrofolate + NADP+ <=> 5,10-Methenyltetrahydrofolate + NADPH (R01220, EC 1.5.1.5). Catalysed by methylenetetrahydrofolate dehydrogenase (NADP+) / methenyltetrahydrofolate cyclohydrolase: folD.
  5,10-Methylenetetrahydrofolate => 5-Methyltetrahydrofolate. 5-Methyltetrahydrofolate + NAD+ <=> 5,10-Methylenetetrahydrofolate + NADH + H+ (R07168, EC 1.5.1.54). Catalysed by methylenetetrahydrofolate reductase (NADH): metF (PMYSY11_0472).
  Propanoyl-CoA => Propenoyl-CoA. Electron-transferring flavoprotein + Propanoyl-CoA <=> Reduced electron-transferring flavoprotein + Propenoyl-CoA (R04432, EC 1.3.8.1). Catalysed by butyryl-CoA dehydrogenase: acdA (PMYSY11_2253).
  3-Oxopropanoate => Acetyl-CoA. 3-Oxopropanoate + CoA + NAD+ <=> Acetyl-CoA + CO2 + NADH + H+ (R00705, EC 1.2.1.18, 1.2.1.27). Catalysed by malonate-semialdehyde dehydrogenase (acetylating) / methylmalonate-semialdehyde dehydrogenase: mmsA (PMYSY11_1271), bauC (PMYSY11_3444).
  3-Oxopropanoate => Acetyl-CoA. 3-Oxopropanoate + CoA + NADP+ <=> Acetyl-CoA + CO2 + NADPH + H+ (R00706, EC 1.2.1.18). Catalysed by malonate-semialdehyde dehydrogenase (acetylating) / methylmalonate-semialdehyde dehydrogenase: mmsA, bauC.
  Oxaloacetate => Phosphoenolpyruvate. ATP + Oxaloacetate <=> ADP + Phosphoenolpyruvate + CO2 (R00341, EC 4.1.1.49). Catalysed by phosphoenolpyruvate carboxykinase (ATP): pck (PMYSY11_0311).
  (S)-Malate <=> Pyruvate + CO2. (S)-Malate + NADP+ <=> Pyruvate + CO2 + NADPH + H+ (R00216, EC 1.1.1.40). Catalysed by malate dehydrogenase (oxaloacetate-decarboxylating)(NADP+): maeB (PMYSY11_4130).
  D-Ribose 5-phosphate <=> 5-Phospho-alpha-D-ribose 1-diphosphate. ATP + D-Ribose 5-phosphate <=> AMP + 5-Phospho-alpha-D-ribose 1-diphosphate (R01049, EC 2.7.6.1). Catalysed by ribose-phosphate pyrophosphokinase: prs (PMYSY11_0815).
  Pyruvate => Acetyl-CoA. Pyruvate + CoA + NAD+ <=> Acetyl-CoA + CO2 + NADH + H+ (R00209, EC 1.2.1.104). Catalysed by pyruvate dehydrogenase E1 component: aceE (PMYSY11_4077); dihydrolipoyl dehydrogenase: lpd; pyruvate dehydrogenase E2 component (dihydrolipoyllysine-residue acetyltransferase): aceF (PMYSY11_4078).
  Butanoyl-CoA => Crotonoyl-CoA. Butanoyl-CoA + FAD <=> FADH2 + Crotonoyl-CoA (R01175, EC 1.3.8.1). Catalysed by butyryl-CoA dehydrogenase: acdA.
  (S)-3-Hydroxybutanoyl-CoA <=> Acetoacetyl-CoA. (S)-3-Hydroxybutanoyl-CoA + NADP+ <=> Acetoacetyl-CoA + NADPH + H+ (R01976, EC 1.1.1.157). Catalysed by 3-hydroxybutyryl-CoA dehydrogenase: PMYSY11_0790.
  2-Oxoglutarate => Succinyl-CoA. 2-Oxoglutarate + CoA + NAD+ <=> Succinyl-CoA + CO2 + NADH + H+ (R08549, EC 1.2.1.105). Catalysed by 2-oxoglutarate dehydrogenase E1 component: sucA; dihydrolipoyl dehydrogenase: lpd; 2-oxoglutarate dehydrogenase E2 component (dihydrolipoamide succinyltransferase): sucB.
  alpha-D-Glucose 6-phosphate <=> beta-D-Fructose 6-phosphate (R02740, EC 5.3.1.9). Catalysed by glucose-6-phosphate isomerase: pgi.
  L-Serine => Ammonia + Pyruvate. L-Serine <=> Pyruvate + Ammonia (R00220, EC 4.3.1.17, 4.3.1.19). Catalysed by L-serine dehydratase: sdaA (PMYSY11_0912), tdcG (PMYSY11_3930); threonine dehydratase: ilvA (PMYSY11_0268), PMYSY11_0793.
  Ammonia => Carbamoyl phosphate. ATP + Ammonia + HCO3- <=> ADP + Carbamoyl phosphate + H2O (R00150, EC 2.7.2.2). Catalysed by carbamate kinase: ybcF (PMYSY11_0366).
  Formate => CO2. Formate + NAD+ <=> H+ + CO2 + NADH (R00519, EC 1.17.1.9). Catalysed by formate dehydrogenase major subunit: PMYSY11_0503, PMYSY11_0504; formate dehydrogenase iron-sulfur subunit: fdoH (PMYSY11_0505); formate dehydrogenase subunit gamma: fdnI (PMYSY11_0506).
  Formaldehyde => Formate. S-Formylglutathione + H2O <=> Formate + Glutathione (R00527, EC 3.1.2.12). Catalysed by S-formylglutathione hydrolase: yeiG (PMYSY11_3245).
  Formaldehyde => Formate. Formaldehyde + NAD+ + H2O <=> Formate + NADH + H+ (R00604, EC 1.2.1.46). Catalysed by glutathione-independent formaldehyde dehydrogenase: fdhA (PMYSY11_3900).
  Formaldehyde => Formate. S-(Hydroxymethyl)glutathione + NAD+ <=> S-Formylglutathione + NADH + H+ (R06983, EC 1.1.1.284). Catalysed by S-(hydroxymethyl)glutathione dehydrogenase / alcohol dehydrogenase: frmA (PMYSY11_3246).

[Modules complete in this genome]
  Serine biosynthesis, glycerate-3P => serine (M00020)
  Cysteine biosynthesis, serine => cysteine (M00021)
  Citrate cycle, first carbon oxidation, oxaloacetate => 2-oxoglutarate (M00010)
  Citrate cycle, second carbon oxidation, 2-oxoglutarate => oxaloacetate (M00011)
  Glycolysis, core module involving three-carbon compounds (M00002)
  PRPP biosynthesis, ribose-5P => PRPP (M00005)
  Pentose phosphate pathway, non-oxidative phase, fructose-6P => ribose-5P (M00007)
  Entner-Doudoroff pathway, glucose-6P => glyceraldehyde-3P + pyruvate (M00008)
  Citrate cycle (TCA cycle, Krebs cycle) (M00009)
  Glycine cleavage system (M00621)
  Phosphate acetyltransferase-acetate kinase pathway, acetyl-CoA => acetate (M00579)
  Pyruvate oxidation, pyruvate => acetyl-CoA (M00307)
  Methylcitrate cycle (M00982)
